Agrobacterium_tumefaciens_str._C58_SEED_model (yw595/SEED): Coenzyme A Biosynthesis
Organism: Agrobacterium fabrum str. C58
10 reactions and 8 genes.

- H2O + 3-Methyl-2-oxobutanoate + 5-10-Methylenetetrahydrofolate ⇌ Tetrahydrofolate + 2-Dehydropantoate in the cytosol. 5,10-Methylenetetrahydrofolate:3-methyl-2-oxobutanoate (EC 2.1.2.11), encoded by peg.3878.
- NADP + Pantoate ⇌ NADPH + H+ + 2-Dehydropantoate in the cytosol. (R)-Pantoate:NADP+ 2-oxidoreductase (EC 1.1.1.169), encoded by peg.375.
- L-Aspartate + H+ → CO2 + beta-Alanine in the cytosol. L-Aspartate 1-carboxy-lyase (EC 4.1.1.15), encoded by peg.4295.
- ATP + beta-Alanine + Pantoate → PPi + AMP + PAN in the cytosol. (R)-Pantoate:beta-alanine ligase (AMP-forming) (EC 6.3.2.1), encoded by peg.3877.
- ATP + PAN ⇌ ADP + 4-phosphopantothenate in the cytosol. ATP:pantothenate 4'-phosphotransferase (EC 2.7.1.33), encoded by peg.647.
- CTP + L-Cysteine + 4-phosphopantothenate → PPi + CMP + (R)-4'-Phosphopantothenoyl-L-cysteine in the cytosol. phosphopantothenate-cysteine ligase (EC 6.3.2.5), encoded by peg.768.
- H+ + (R)-4'-Phosphopantothenoyl-L-cysteine → CO2 + Phosphopantetheine in the cytosol. N-[(R)-4'-Phosphopantothenoyl]-L-cysteine carboxy-lyase (EC 4.1.1.36), encoded by peg.768.
- ATP + Phosphopantetheine ⇌ PPi + Dephospho-CoA in the cytosol. ATP:pantetheine-4'-phosphate adenylyltransferase (EC 2.7.7.3), encoded by peg.2728.
- ATP + Dephospho-CoA → ADP + CoA in the cytosol. ATP:dephospho-CoA 3'-phosphotransferase (EC 2.7.1.24), encoded by peg.604.
- ATP + L-Cysteine + 4-phosphopantothenate → PPi + AMP + (R)-4'-Phosphopantothenoyl-L-cysteine in the cytosol. (R)-4'-Phosphopantothenate:L-cysteine ligase (EC 6.3.2.5), encoded by peg.768.